One subsystem of AGORA2 Escherichia coli EC4436, a genome-scale metabolic model of Escherichia coli EC4436, version 2.01: 5 reactions and 3 genes.

1. salicylate,NADH:oxygen oxidoreductase, EC 1.14.13.1
   4-Hydroxymethylsalicylate + 2 proton + Nicotinamide adenine dinucleotide - reduced + O2 → 4-Hydroxymethylcatechol + Carbon dioxide + Water + Nicotinamide adenine dinucleotide  (cytosol)
   Genes: WP_000170147.1

2. salicylate,NADH:oxygen oxidoreductase, EC 1.14.13.1
   2 proton + m-Cresotic acid + Nicotinamide adenine dinucleotide - reduced + O2 → 4-Methylcatechol + Carbon dioxide + Water + Nicotinamide adenine dinucleotide  (cytosol)
   Genes: WP_000170147.1

3. Spore photoproduct lyase (EC 4.1.99.-)
   2-Methylnaphthalene + Fumarate → Naphthyl-2-methyl-succinic acid  (cytosol)
   Genes: WP_001076997.1

4. Acetyl-CoA:acetoacetyl-CoA transferase, alpha subunit (EC 2.8.3.8), EC 2.8.3.-
   Naphthyl-2-methyl-succinic acid + Succinyl-CoA ⇌ Naphthyl-2-methyl-succinyl-CoA + Succinate  (cytosol)
   Genes: ECEC4436_RS14905 and ECEC4436_RS14905

5. salicylate,NADH:oxygen oxidoreductase, EC 1.14.13.1
   3-Methylsalicylate + 2 proton + Nicotinamide adenine dinucleotide - reduced + O2 → 3-Methylcatechol + Carbon dioxide + Water + Nicotinamide adenine dinucleotide  (cytosol)
   Genes: WP_000170147.1

Genes: WP_000170147.1, WP_001076997.1, ECEC4436_RS14905

Subsystem: Naphthalene degradation